A KEGG organism pathway
Organism: Klebsiella oxytoca CAV1374 (Prokaryotes > Bacteria > Enterobacteria > Klebsiella)
Projected from a reference pathway through KEGG orthologs, so not all of it need apply to this organism.

Reaction sequence 1 (genes listed for only part of it)
1) L-Glutamate => 4-Aminobutanoate. Reaction R00261. No gene is listed for this step.
2) 4-Aminobutanoate <=> Succinate semialdehyde. 4-Aminobutanoate + 2-Oxoglutarate <=> Succinate semialdehyde + L-Glutamate (R01648, EC 2.6.1.19). Catalysed by 4-aminobutyrate aminotransferase: AB185_08885.
3) Succinate semialdehyde => Succinate. Succinate semialdehyde + NAD+ + H2O <=> Succinate + NADH + H+ (R00713, EC 1.2.1.16, 1.2.1.24). Catalysed by succinate-semialdehyde dehydrogenase / glutarate-semialdehyde dehydrogenase: gabD (AB185_30575), AB185_32485; succinate-semialdehyde dehydrogenase: AB185_20585. Alternatively: Succinate semialdehyde + NADP+ + H2O <=> Succinate + NADPH + H+ (R00714, EC 1.2.1.16, 1.2.1.79). Catalysed by succinate-semialdehyde dehydrogenase / glutarate-semialdehyde dehydrogenase: gabD, AB185_32485; succinate-semialdehyde dehydrogenase: AB185_20585.

Further reactions
Acetyl-CoA <=> Acetoacetyl-CoA. 2 Acetyl-CoA <=> CoA + Acetoacetyl-CoA (R00238, EC 2.3.1.9). Catalysed by acetyl-CoA C-acetyltransferase: AB185_11885, AB185_12150.
Succinate <=> Fumarate. Quinone + Succinate <=> Hydroquinone + Fumarate (R02164, EC 1.3.5.1). Catalysed by succinate dehydrogenase flavoprotein subunit: sdhA (AB185_27565); succinate dehydrogenase iron-sulfur subunit: sdhB (AB185_27560); succinate dehydrogenase cytochrome b subunit: sdhC (AB185_27575); succinate dehydrogenase membrane anchor subunit: sdhD (AB185_27570); succinate dehydrogenase flavoprotein subunit: AB185_33810; succinate dehydrogenase iron-sulfur subunit: AB185_33815; succinate dehydrogenase subunit C: AB185_33820; succinate dehydrogenase subunit D: AB185_33825.
(R)-Malate <=> Pyruvate. (R)-Malate + NAD+ <=> Pyruvate + CO2 + NADH + H+ (R00215, EC 1.1.1.83). Catalysed by tartrate dehydrogenase/decarboxylase / D-malate dehydrogenase: AB185_25230.
Pyruvate => Acetyl-CoA. Acetyl-CoA + Formate <=> CoA + Pyruvate (R00212, EC 2.3.1.54). Catalysed by formate C-acetyltransferase: AB185_26485.
Pyruvate => (S)-2-Acetolactate. (S)-2-Acetolactate + CO2 <=> 2 Pyruvate (R00226, EC 2.2.1.6). Catalysed by acetolactate synthase I/II/III large subunit: AB185_06330, AB185_11495, AB185_07465, AB185_31575, AB185_19445; acetolactate synthase I/III small subunit: AB185_07470, ilvH (AB185_31570); acetolactate synthase II small subunit: ilvM (AB185_06325).
(S)-2-Acetolactate => (R)-Acetoin. (S)-2-Acetolactate <=> (R)-Acetoin + CO2 (R02948, EC 4.1.1.5). Catalysed by acetolactate decarboxylase: AB185_19450.
(R)-Acetoin <=> (R,R)-Butane-2,3-diol. (R,R)-Butane-2,3-diol + NAD+ <=> (R)-Acetoin + NADH + H+ (R02946, EC 1.1.1.4). Catalysed by meso-butanediol dehydrogenase / (S,S)-butanediol dehydrogenase / diacetyl reductase: AB185_11960, AB185_19440, AB185_28330.
Diacetyl => (R)-Acetoin. (R)-Acetoin + NAD+ <=> Diacetyl + NADH + H+ (R02855, EC 1.1.1.303). Catalysed by meso-butanediol dehydrogenase / (S,S)-butanediol dehydrogenase / diacetyl reductase: AB185_11960, AB185_19440, AB185_28330.
Diacetyl => (S)-Acetoin. Diacetyl + NADH + H+ <=> (S)-Acetoin + NAD+ (R09078, EC 1.1.1.304). Catalysed by meso-butanediol dehydrogenase / (S,S)-butanediol dehydrogenase / diacetyl reductase: AB185_11960, AB185_19440, AB185_28330.
(S)-Acetoin <=> (S,S)-Butane-2,3-diol. (S,S)-Butane-2,3-diol + NAD+ <=> (S)-Acetoin + NADH + H+ (R03707, EC 1.1.1.76). Catalysed by meso-butanediol dehydrogenase / (S,S)-butanediol dehydrogenase / diacetyl reductase: AB185_11960, AB185_19440, AB185_28330.
Pyruvate => Acetyl-CoA. 2 Reduced ferredoxin + Acetyl-CoA + CO2 + 2 H+ <=> 2 Oxidized ferredoxin + Pyruvate + CoA (R01196, EC 1.2.7.1). Catalysed by pyruvate-ferredoxin/flavodoxin oxidoreductase: AB185_17040, AB185_21245.
Butanal => Butanoyl-CoA. Butanal + CoA + NAD+ <=> Butanoyl-CoA + NADH + H+ (R01172, EC 1.2.1.10). Catalysed by acetaldehyde dehydrogenase (acetylating): AB185_32675; acetaldehyde dehydrogenase / alcohol dehydrogenase: AB185_18845; acetaldehyde dehydrogenase: AB185_19195.
Crotonoyl-CoA <=> (S)-3-Hydroxybutanoyl-CoA. (S)-3-Hydroxybutanoyl-CoA <=> Crotonoyl-CoA + H2O (R03026, EC 4.2.1.17). Catalysed by enoyl-CoA hydratase: AB185_21645; 3-hydroxyacyl-CoA dehydrogenase / enoyl-CoA hydratase / 3-hydroxybutyryl-CoA epimerase: fadJ (AB185_15460); 3-hydroxyacyl-CoA dehydrogenase / enoyl-CoA hydratase / 3-hydroxybutyryl-CoA epimerase / enoyl-CoA isomerase: fadB (AB185_05910).
(S)-3-Hydroxybutanoyl-CoA <=> Acetoacetyl-CoA. (S)-3-Hydroxybutanoyl-CoA + NAD+ <=> Acetoacetyl-CoA + NADH + H+ (R01975, EC 1.1.1.35). Catalysed by 3-hydroxyacyl-CoA dehydrogenase / enoyl-CoA hydratase / 3-hydroxybutyryl-CoA epimerase: fadJ; 3-hydroxyacyl-CoA dehydrogenase / enoyl-CoA hydratase / 3-hydroxybutyryl-CoA epimerase / enoyl-CoA isomerase: fadB.
(S)-3-Hydroxybutanoyl-CoA <=> Acetoacetyl-CoA. (S)-3-Hydroxybutanoyl-CoA + NADP+ <=> Acetoacetyl-CoA + NADPH + H+ (R01976, EC 1.1.1.157). Catalysed by 3-hydroxybutyryl-CoA dehydrogenase: AB185_21655.
(S)-3-Hydroxybutanoyl-CoA <=> (R)-3-Hydroxybutanoyl-CoA (R03276, EC 5.1.2.3). Catalysed by 3-hydroxyacyl-CoA dehydrogenase / enoyl-CoA hydratase / 3-hydroxybutyryl-CoA epimerase: fadJ; 3-hydroxyacyl-CoA dehydrogenase / enoyl-CoA hydratase / 3-hydroxybutyryl-CoA epimerase / enoyl-CoA isomerase: fadB.
Glutaconyl-1-CoA => Crotonoyl-CoA. Glutaconyl-1-CoA <=> Crotonoyl-CoA + CO2 (R03028, EC 1.3.8.6, 7.2.4.5). Catalysed by carboxybiotin decarboxylase: AB185_09830, AB185_31840.
meso-2,3-Butanediol <=> (R)-Acetoin. meso-2,3-Butanediol + NAD+ <=> (R)-Acetoin + NADH + H+ (R10505, EC 1.1.1.-). Catalysed by meso-butanediol dehydrogenase / (S,S)-butanediol dehydrogenase / diacetyl reductase: AB185_11960, AB185_19440, AB185_28330.

This pathway is Butanoate metabolism - Klebsiella oxytoca CAV1374.
KEGG pathway koc00650
Class: Metabolism > Carbohydrate metabolism
